filtered-Reactions.tbl (DriesClose/Validation-PaRMMoSaHN): adenosine nucleotides degradation II
Organism: an organism or community that the file does not name
13 reactions and 3 genes.

reaction | equation | compartment | EC | gene rule | PMID
Adenosine aminohydrolase | H2O + H+ + Adenosine -> NH3 + Inosine | cytosol | 3.5.4.4 | BCPNCO_15355 | -
inosine:phosphate alpha-D-ribosyltransferase | Phosphate + Inosine <-> Ribose 1-phosphate + HYXN | cytosol | 2.4.2.1 | BCPNCO_10610 | -
Deoxyinosine:orthophosphate ribosyltransferase | Phosphate + Deoxyinosine <-> HYXN + deoxyribose-1-phosphate | cytosol | 2.4.2.2, 2.4.2.4 | BCPNCO_08025 or BCPNCO_10610 | -
Deoxyguanosine:orthophosphate ribosyltransferase | Phosphate + Deoxyguanosine <-> Guanine + deoxyribose-1-phosphate | cytosol | 2.4.2.2, 2.4.2.4 | BCPNCO_08025 or BCPNCO_10610 | -
guanosine:phosphate alpha-D-ribosyltransferase | Phosphate + Guanosine <-> Ribose 1-phosphate + Guanine | cytosol | 2.4.2.1 | BCPNCO_10610 | -
Adenosine:phosphate alpha-D-ribosyltransferase | Phosphate + Adenosine <-> Adenine + Ribose 1-phosphate | cytosol | 2.4.2.1 | BCPNCO_10610 | -
Deoxyadenosine:orthophosphate ribosyltransferase | Phosphate + Deoxyadenosine <-> Adenine + deoxyribose-1-phosphate | cytosol | 2.4.2.1 | BCPNCO_10610 | -
deoxyuridine:orthophosphate 2-deoxy-D-ribosyltransferase | Phosphate + Deoxyuridine <-> Uracil + deoxyribose-1-phosphate | cytosol | 2.4.2.2, 2.4.2.4 | BCPNCO_08025 or BCPNCO_10610 | -
purine-nucleoside:phosphate ribosyltransferase | Phosphate + Nebularine <-> Ribose 1-phosphate + Purine | cytosol | 2.4.2.1 | BCPNCO_10610 | -
N-Ribosylnicotinamide:orthophosphate ribosyltransferase | Phosphate + N-Ribosylnicotinamide -> H+ + Ribose 1-phosphate + Nicotinamide | cytosol | 2.4.2.1 | BCPNCO_10610 | -
Nicotinate D-ribonucleoside:orthophosphate ribosyltransferase | Phosphate + Nicotinate D-ribonucleoside -> H+ + Ribose 1-phosphate + Niacin | cytosol | 2.4.2.1 | BCPNCO_10610 | -
Xanthosine:orthophosphate ribosyltransferase | Phosphate + Xanthosine -> Ribose 1-phosphate + XAN | cytosol | 2.4.2.1 | BCPNCO_10610 | -
Deoxyadenosine aminohydrolase | H2O + H+ + Deoxyadenosine -> NH3 + Deoxyinosine | cytosol | 3.5.4.4 | BCPNCO_15355 | -

Genes: BCPNCO_15355, BCPNCO_10610, BCPNCO_08025